Arginine and proline metabolism in Roseobacter litoralis
Subsystem of Roseobacter-litoralis-strain-B14 (27410/27410-2020-group-project-group11_-roseobacter), a genome-scale metabolic model of Roseobacter litoralis. It holds 38 reactions and 37 genes.
The model file names no subsystems; reactions are grouped by the subsystem or pathway that their identifiers have in BiGG, VMH, KEGG or MetaCyc, so a group may be only a fragment of its pathway.

1. Acetylornithine deacetylase (ACODA), EC 3.5.1.16
   N2-Acetyl-L-ornithine + H2O -> Acetate + Ornithine  (cytosol)
   Genes: WP_187428706.1

2. Ornithine cyclodeaminase (ORNCD), EC 4.3.1.12
   Ornithine -> Ammonium + L-Proline  (cytosol)
   Genes: WP_187428855.1 or WP_187431001.1

3. Proline dehydrogenase (PROD2), EC 1.5.99.8
   FAD + L-Proline -> 1-Pyrroline-5-carboxylate + FADH2 + H+  (cytosol)
   Genes: WP_187432361.1

4. 1-pyrroline-5-carboxylate dehydrogenase (P5CD), EC 1.5.1.12
   1-Pyrroline-5-carboxylate + 2 H2O + NAD+ -> L-Glutamate + H+ + NADH  (cytosol)
   Genes: WP_187432361.1

5. N-acetylglutamate synthase (ACGS), EC 2.3.1.1
   Acetyl-CoA + L-Glutamate -> N-Acetyl-L-glutamate + CoA + H+  (cytosol)
   Genes: WP_187428433.1

6. Acetylglutamate kinase (ACGK), EC 2.7.2.8
   N-Acetyl-L-glutamate + ATP -> N-Acetyl-L-glutamyl 5-phosphate + ADP  (cytosol)
   Genes: WP_187431581.1

7. N-acetyl-g-glutamyl-phosphate reductase (AGPR), EC 1.2.1.38
   N-Acetyl-L-glutamate 5-semialdehyde + NADP+ + Phosphate <-> N-Acetyl-L-glutamyl 5-phosphate + H+ + NADPH  (cytosol)

8. Glutamate 5-kinase (GLU5K), EC 2.7.2.11
   ATP + L-Glutamate -> ADP + L-Glutamate 5-phosphate  (cytosol)
   Genes: WP_187430765.1

9. Glutamate-5-semialdehyde dehydrogenase (G5SD), EC 1.2.1.41
   L-Glutamate 5-phosphate + H+ + NADPH -> L-Glutamate 5-semialdehyde + NADP+ + Phosphate  (cytosol)
   Genes: WP_187430764.1

10. L-glutamate 5-semialdehyde dehydratase (spontaneous) (G5SADs)
   L-Glutamate 5-semialdehyde -> 1-Pyrroline-5-carboxylate + H+ + H2O  (cytosol)
   Genes: none (spontaneous)

11. Pyrroline-5-carboxylate reductase (P5CR), EC 1.5.1.2
   1-Pyrroline-5-carboxylate + 2 H+ + NADPH -> NADP+ + L-Proline  (cytosol)
   Genes: WP_187428321.1

12. Pyrroline-5-carboxylate reductase(nadh) (P5CRx), EC 1.5.99.8
   1-Pyrroline-5-carboxylate + 2 H+ + NADH -> NAD+ + L-Proline  (cytosol)
   Genes: WP_187428321.1

13. 2-keto-4-methylthiobutyrate transamination (UNK3), EC 2.6.1.5, 2.6.1.57
   L-Glutamate + 2-keto-4-methylthiobutyrate -> 2-Oxoglutarate + L-Methionine  (cytosol)
   Genes: WP_187428058.1 or WP_187432265.1

14. 4-aminobutyrate transaminase (ABTA), EC 2.6.1.19
   4-Aminobutanoate + 2-Oxoglutarate -> L-Glutamate + Succinic semialdehyde  (cytosol)
   Genes: WP_187429556.1

15. Gamma-hydroxybutyrate dehydrogenase (NADH) (GHBDHx), EC 1.1.1.61
   H+ + NADH + Succinic semialdehyde <-> Gamma-hydroxybutyrate + NAD+  (cytosol)
   Genes: WP_187428254.1

16. Succinate-semialdehyde dehydrogenase (NAD) (SSALx), EC 1.2.1.24
   H2O + NAD+ + Succinic semialdehyde -> 2 H+ + NADH + Succinate  (cytosol)
   Genes: WP_187428052.1 or WP_187428254.1 or WP_187432222.1 or WP_187432358.1

17. Succinate-semialdehyde dehydrogenase (NADP) (SSALy), EC 1.2.1.79
   H2O + NADP+ + Succinic semialdehyde -> 2 H+ + NADPH + Succinate  (cytosol)
   Genes: WP_187428052.1 or WP_187428222.1 or WP_187432222.1 or WP_187432358.1

18. Putrescine Transaminase (PTRCTA), EC 2.6.1.82
   2-Oxoglutarate + Putrescine -> 4-Aminobutanal + L-Glutamate  (cytosol)

19. Aminobutyraldehyde dehydrogenase (ABUTD), EC 1.2.1.3
   4-Aminobutanal + H2O + NAD+ -> 4-Aminobutanoate + 2 H+ + NADH  (cytosol)
   Genes: WP_187430337.1

20. Ornithine Decarboxylase (ORNDC), EC 4.1.1.17
   H+ + Ornithine -> CO2 + Putrescine  (cytosol)
   Genes: WP_187430592.1

21. Spermidine synthase (SPMS), EC 2.5.1.16
   S-Adenosylmethioninamine + Putrescine -> 5-Methylthioadenosine + H+ + Spermidine  (cytosol)

22. 5  methylthioadenosine phosphorylase (MTAP), EC 2.4.2.28
   5-Methylthioadenosine + Phosphate -> Adenine + 5-Methylthio-5-deoxy-D-ribose 1-phosphate  (cytosol)
   Genes: WP_187429950.1

23. 5-methylthioribose-1-phosphate isomerase (MTRI), EC 5.3.1.23
   5-Methylthio-5-deoxy-D-ribose 1-phosphate <-> 5-Methylthio-5-deoxy-D-ribulose 1-phosphate  (cytosol)
   Genes: WP_187430326.1 or WP_187430327.1

24. 5-Methylthio-5-deoxy-D-ribulose 1-phosphate dehydratase (MDRPD), EC 4.2.1.109
   5-Methylthio-5-deoxy-D-ribulose 1-phosphate -> H2O + 2,3-diketo-5-methylthio-1-phosphopentane  (cytosol)

25. 2,3-diketo-5-methylthio-1-phosphopentane degradation reaction (DKMPPD3)
   3 H2O + 2 NAD+ + 2,3-diketo-5-methylthio-1-phosphopentane -> Formate + 4 H+ + 2 NADH + Phosphate + 2-keto-4-methylthiobutyrate  (cytosol)

26. Adenosylmethionine decarboxylase (ADMDC), EC 4.1.1.50
   S-Adenosyl-L-methionine + H+ -> S-Adenosylmethioninamine + CO2  (cytosol)

27. Aminopeptidase (pro-gly) (AMPTASEPG)
   H2O + L-Prolinylglycine -> Glycine + L-Proline  (cytosol)
   Genes: WP_187428722.1 or WP_187429331.1 or WP_187430386.1

28. Argininosuccinate synthase (ARGSS), EC 6.3.4.5
   L-Aspartate + ATP + L-Citrulline -> AMP + N(omega)-(L-Arginino)succinate + H+ + Diphosphate  (cytosol)
   Genes: WP_187428460.1

29. Argininosuccinate lyase (ARGSL), EC 4.3.2.1
   N(omega)-(L-Arginino)succinate <-> L-Arginine + Fumarate  (cytosol)
   Genes: WP_187430287.1

30. Arginine decarboxylase (ARGDC), EC 4.1.1.19
   L-Arginine + H+ -> Agmatine + CO2  (cytosol)
   Genes: WP_187429559.1

31. Agmatinase (AGMT), EC 3.5.3.11
   Agmatine + H2O -> Putrescine + Urea  (cytosol)
   Genes: WP_187430375.1 or WP_187430634.1 or WP_187431000.1

32. L Arginine pyruvate transaminase (ARUH), EC 2.6.1.84
   L-Arginine + Pyruvate <-> L-Alanine + 2-Oxoarginine  (cytosol)
   Genes: WP_187429939.1

33. Oxoarginine decarboxylase (OARGDC), EC 4.1.1.75
   H+ + 2-Oxoarginine -> CO2 + 4-Guanidinobutanal  (cytosol)
   Genes: WP_187431156.1

34. 4 Guanidinobutanoate (GDBTALDH), EC 1.2.1.54
   H2O + NAD+ + 4-Guanidinobutanal -> 2 H+ + NADH + 4 Guanidinobutanoate  (cytosol)
   Genes: WP_187431629.1

35. 4-Guanidinobutanoate amidinohydrolase (GUDBUTNAH), EC 3.5.3.7
   H2O + 4 Guanidinobutanoate -> 4-Aminobutanoate + Urea  (cytosol)
   Genes: WP_187430376.1

36. Carbamoyl-phosphate synthase (glutamine-hydrolysing) (CBPS), EC 6.3.5.5
   2 ATP + L-Glutamine + H2O + Bicarbonate -> 2 ADP + Carbamoyl phosphate + L-Glutamate + 2 H+ + Phosphate  (cytosol)
   Genes: WP_187429022.1 or WP_187431174.1 or (WP_187429022.1 and WP_187431174.1)

37. 5-methylthioribose kinase (MTRK), EC 2.7.1.100
   5-Methylthio-D-ribose + ATP -> ADP + H+ + 5-Methylthio-5-deoxy-D-ribose 1-phosphate  (cytosol)
   Genes: WP_187430327.1

38. N-acetylornithine deacetylase (NACODA)
   N-Acetyl-L-glutamate 5-semialdehyde + H2O -> Acetate + L-Glutamate 5-semialdehyde  (cytosol)
   Genes: WP_187428706.1

Genes: WP_187429556.1, WP_187430337.1, WP_187431581.1, WP_187428433.1, WP_187428706.1, WP_187430375.1, WP_187430634.1, WP_187431000.1, WP_187428722.1, WP_187429331.1, WP_187430386.1, WP_187429559.1, WP_187430287.1, WP_187428460.1, WP_187429939.1, WP_187429022.1, WP_187431174.1, WP_187430764.1, WP_187431629.1, WP_187428254.1, WP_187430765.1, WP_187430376.1, WP_187429950.1, WP_187430326.1, WP_187430327.1, WP_187431156.1, WP_187428855.1, WP_187431001.1, WP_187430592.1, WP_187432361.1, WP_187428321.1, WP_187428052.1, WP_187432222.1, WP_187432358.1, WP_187428222.1, WP_187428058.1, WP_187432265.1